Unassigned in Cutibacterium acnes HL045PA1
Subsystem of AGORA2 Cutibacterium acnes HL045PA1, a genome-scale metabolic model of Cutibacterium acnes HL045PA1, version 2.01. It holds 5 reactions and 22 genes.

1. Propanoate:CoA ligase (AMP-forming) irreversible (r0318i)
   ATP + H+ + Propionate → Propinol adenylate + Diphosphate  (cytosol)
   Genes: HMPREF9566_RS12970 or HMPREF9566_RS03305 or HMPREF9566_RS03300

2. Propinol Adenylate:Coa Ligase (AMP-Forming) Ec:6.2.1.17 Ec:6.2.1.1 (r0220)
   Propinol adenylate + CoA ⇌ AMP + H+ + Propanoyl-CoA  (cytosol)
   Genes: HMPREF9566_RS03300 or HMPREF9566_RS03305 or HMPREF9566_RS12970

3. ATP:(R)-Glycerate 3-Phosphotransferase Ec:2.7.1.31 (r0339)
   ATP + D-glycerate → 3-Phospho-D-glycerate + ADP + H+  (cytosol)
   Genes: (HMPREF9566_RS0111875 or HMPREF9566_RS13050 or HMPREF9566_RS01325 or HMPREF9566_RS12415 or HMPREF9566_RS09380 or HMPREF9566_RS06590 or HMPREF9566_RS12555 or HMPREF9566_RS09830 or HMPREF9566_RS03190 or HMPREF9566_RS08265 or HMPREF9566_RS13055 or WP_073842130.1 or HMPREF9566_RS03495 or HMPREF9566_RS12205 or HMPREF9566_RS03485 or HMPREF9566_RS0111930) or (HMPREF9566_RS01750 or WP_002520548.1)

4. Isocitrate:NADP+ Oxidoreductase (Decarboxylating) Ec:1.1.1.42 (r0422)
   Isocitrate + NADP+ ⇌ oxalatosuccinate(3-) + H+ + NADPH  (cytosol)
   Genes: HMPREF9566_RS00340

5. Oxalosuccinate:NADP+ Oxidoreductase (Decarboxylating) Ec:1.1.1.42 (r0082)
   oxalatosuccinate(3-) + H+ → 2-Oxoglutarate + CO2  (cytosol)
   Genes: HMPREF9566_RS00340

Genes: HMPREF9566_RS00340, HMPREF9566_RS03300, HMPREF9566_RS03305, HMPREF9566_RS12970, HMPREF9566_RS0111875, HMPREF9566_RS13050, HMPREF9566_RS01325, HMPREF9566_RS12415, HMPREF9566_RS09380, HMPREF9566_RS06590, HMPREF9566_RS12555, HMPREF9566_RS09830, HMPREF9566_RS03190, HMPREF9566_RS08265, HMPREF9566_RS13055, WP_073842130.1, HMPREF9566_RS03495, HMPREF9566_RS12205, HMPREF9566_RS03485, HMPREF9566_RS0111930, HMPREF9566_RS01750, WP_002520548.1